TRUNC_100 (petemeng/metagenomics-best-practices): L-alanine biosynthesis I
Organism: an organism or community that the file does not name
3 reactions and 1 gene.

- 2-Oxoglutarate + L-Leucine <-> L-Glutamate + 4MOP in the cytosol. L-Leucine:2-oxoglutarate aminotransferase (EC 2.6.1.42), encoded by TRUNC_100__k141_29874_33.
- 2-Oxoglutarate + L-Valine <-> L-Glutamate + 3-Methyl-2-oxobutanoate in the cytosol. L-Valine:2-oxoglutarate aminotransferase (EC 2.6.1.42), encoded by TRUNC_100__k141_29874_33.
- 2-Oxoglutarate + L-Isoleucine <-> L-Glutamate + 3MOP in the cytosol. L-Isoleucine:2-oxoglutarate aminotransferase (EC 2.6.1.42), encoded by TRUNC_100__k141_29874_33.